One subsystem of CP008896 (sDiegoMart/coralme), a genome-scale metabolic model of an organism or community that the file does not name: 28 reactions and 2 genes.
The model file names no subsystems; reactions are grouped by the subsystem or pathway that their identifiers have in BiGG, VMH, KEGG or MetaCyc, so a group may be only a fragment of its pathway.

1. 3 Hydroxyacyl ACPCoA Transacylase, EC 2.4.1.-
   CoA + (R)-3-Hydroxydecanoyl-[acyl-carrier protein] ⇌ Acyl carrier protein + (R)-Hydroxydecanoyl-CoA  (cytosol)
   Genes: G_PA14_19100

2. 3 Hydroxyacyl ACPCoA Transacylase, EC 2.4.1.-
   CoA + (R)-3-Hydroxydodecanoyl-[acyl-carrier protein] ⇌ Acyl carrier protein + (R)-3-Hydroxydodecanoyl-CoA  (cytosol)
   Genes: G_PA14_19100

3. 3 Hydroxyacyl ACPCoA Transacylase, EC 2.4.1.-
   CoA + (R)-3-Hydroxytetradecanoyl-[acyl-carrier protein] ⇌ Acyl carrier protein + (R)-3-hydroxytetradecanoyl-coa  (cytosol)
   Genes: G_PA14_19100

4. 3 Hydroxyacyl ACPCoA Transacylase, EC 2.4.1.-
   CoA + (R)-3-Hydroxyhexanoyl-[acyl-carrier protein] ⇌ Acyl carrier protein + (R)-Hydroxyhexanoyl-CoA  (cytosol)
   Genes: G_PA14_19100

5. 3 Hydroxyacyl ACPCoA Transacylase, EC 2.4.1.-
   CoA + (R)-3-Hydroxyoctanoyl-[acyl-carrier protein] ⇌ Acyl carrier protein + (R)-Hydroxyoctanoyl-CoA  (cytosol)
   Genes: G_PA14_19100

6. 3 Hydroxyacyl ACPCoA Transacylase, EC 2.4.1.-
   CoA + (R)-3-hydroxy-cis-myristol-7-eoyl-[acyl-carrier protein] ⇌ Acyl carrier protein + (R)-3-hydroxy-cis-myristol-7-eoyl-CoA  (cytosol)
   Genes: G_PA14_19100

7. 3 Hydroxyacyl ACPCoA Transacylase, EC 2.4.1.-
   CoA + (R)-3-hydroxy-cis-dodec-5-enoyl-[acyl-carrier protein] ⇌ Acyl carrier protein + (R)-Hydroxydodecanoyl-5-en-CoA  (cytosol)
   Genes: G_PA14_19100

8. R  Hydroxyacyl CoANADP oxidoreductase, EC 1.1.1.100
   H+ + NADPH + 3 oxo 5Z dodedecenyl CoA ⇌ NADP+ + (R)-Hydroxydodecanoyl-5-en-CoA  (cytosol)
   Genes: G_PA14_25660

9. R  Hydroxyacyl CoANADP oxidoreductase, EC 1.1.1.100
   H+ + NADPH + 3 oxo 7Z tetradecenyl CoA ⇌ NADP+ + (R)-3-hydroxy-cis-myristol-7-eoyl-CoA  (cytosol)
   Genes: G_PA14_25660

10. 3R  3 Hydroxyacyl CoANADP oxidoreductase, EC 1.1.1.36, 1.1.1.100
   H+ + NADPH + 3-Oxooctanoyl-CoA ⇌ NADP+ + (R)-Hydroxyoctanoyl-CoA  (cytosol)
   Genes: G_PA14_25660

11. 3R  3 Hydroxyacyl CoANADP oxidoreductase, EC 1.1.1.36, 1.1.1.100
   H+ + NADPH + 3-Oxohexanoyl-CoA ⇌ NADP+ + (R)-Hydroxyhexanoyl-CoA  (cytosol)
   Genes: G_PA14_25660

12. 3R  3 Hydroxyacyl CoANADP oxidoreductase, EC 1.1.1.36, 1.1.1.100
   H+ + NADPH + 3-Oxotetradecanoyl-CoA ⇌ NADP+ + (R)-3-hydroxytetradecanoyl-coa  (cytosol)
   Genes: G_PA14_25660

13. R  Hydroxyacyl CoANADP oxidoreductase, EC 1.1.1.100
   H+ + NADPH + 3-Oxododecanoyl-CoA ⇌ NADP+ + (R)-3-Hydroxydodecanoyl-CoA  (cytosol)
   Genes: G_PA14_25660

14. 3R  3 Hydroxyacyl CoANADP oxidoreductase, EC 1.1.1.36, 1.1.1.100
   H+ + NADPH + 3-Oxodecanoyl-CoA ⇌ NADP+ + (R)-Hydroxydecanoyl-CoA  (cytosol)
   Genes: G_PA14_25660

15. 3R  3 Hydroxyacyl CoANADP oxidoreductase, EC 1.1.1.100
   H+ + NADPH + 3 oxo 4Z decenoyl CoA ⇌ NADP+ + 3 Hydroxy 4Z decenoyl CoA  (cytosol)
   Genes: G_PA14_25660

16. R  Hydroxyacyl CoANADP oxidoreductase, EC 1.1.1.100
   H+ + NADPH + 3 oxo 5Z 8Z tetradec dienyl CoA ⇌ NADP+ + 3 hydroxy 5Z 8Z tetradecedienyl CoA  (cytosol)
   Genes: G_PA14_25660

17. R  Hydroxyacyl CoANADP oxidoreductase, EC 1.1.1.100
   H+ + NADPH + 3 Oxophenylheptanoyl CoA ⇌ NADP+ + 3 Hydroxyphenylheptanoyl CoA  (cytosol)
   Genes: G_PA14_25660

18. 3R  3 Hydroxyacyl CoANADP oxidoreductase, EC 1.1.1.100
   H+ + NADPH + 3 oxoheptanoyl CoA ⇌ NADP+ + 3 Hydroxyheptanoyl CoA  (cytosol)
   Genes: G_PA14_25660

19. R  Hydroxyacyl CoANADP oxidoreductase, EC 1.1.1.100
   H+ + NADPH + 3 Oxophenyloctanoyl CoA ⇌ NADP+ + 3 Hydroxyphenyloctanoyl CoA  (cytosol)
   Genes: G_PA14_25660

20. R  Hydroxyacyl CoANADP oxidoreductase, EC 1.1.1.100
   H+ + NADPH + 3 Oxophenylnonanoyl CoA ⇌ NADP+ + 3 Hydroxyphenylnonanoyl CoA  (cytosol)
   Genes: G_PA14_25660

21. R  Hydroxyacyl CoANADP oxidoreductase, EC 1.1.1.100
   H+ + NADPH + 3 Oxophenylhexanoyl CoA ⇌ NADP+ + 3 Hydroxyphenylhexanoyl CoA  (cytosol)
   Genes: G_PA14_25660

22. R  Hydroxyacyl CoANADP oxidoreductase, EC 1.1.1.100
   H+ + NADPH + 3 oxo 6Z dodedecenyl CoA ⇌ NADP+ + 3 hydroxy 6Z dodedecenyl CoA  (cytosol)
   Genes: G_PA14_25660

23. 3R  3 Hydroxyacyl CoANADP oxidoreductase, EC 1.1.1.100
   H+ + NADPH + 3 Oxononanoyl CoA ⇌ NADP+ + 3 Hydroxynonanoyl CoA  (cytosol)
   Genes: G_PA14_25660

24. R  Hydroxyacyl CoANADP oxidoreductase, EC 1.1.1.100
   H+ + NADPH + 3 Oxo 6 acetylthiohexanoyl CoA ⇌ NADP+ + 3 Hydroxy 6 acetylthiohexanoyl CoA  (cytosol)
   Genes: G_PA14_25660

25. R  Hydroxyacyl CoANADP oxidoreductase, EC 1.1.1.100
   H+ + NADPH + 3 oxo 5Z tetradecenyl CoA ⇌ NADP+ + 3 hydroxy 5Z tetradecenyl CoA  (cytosol)
   Genes: G_PA14_25660

26. R  Hydroxyacyl CoANADP oxidoreductase, EC 1.1.1.100
   H+ + NADPH + 3 Oxophenylbutanoyl CoA ⇌ NADP+ + 3 Hydroxyphenylbutanoyl CoA  (cytosol)
   Genes: G_PA14_25660

27. R  Hydroxyacyl CoANADP oxidoreductase, EC 1.1.1.100
   H+ + NADPH + 3 Oxophenylpentanoyl CoA ⇌ NADP+ + 3 Hydroxyphenylpentanoyl CoA  (cytosol)
   Genes: G_PA14_25660

28. R  Hydroxyacyl CoANADP oxidoreductase, EC 1.1.1.100
   H+ + NADPH + 3 Oxophenyldecanoyl CoA ⇌ NADP+ + 3 Hydroxyphenyldecanoyl CoA  (cytosol)
   Genes: G_PA14_25660

Genes: G_PA14_19100, G_PA14_25660

Subsystem: PHAs Metabolism